Phosphatidylinositol phosphate metabolism in Mus musculus
Subsystem of Mus musculus (BaloniLab/iMiceBrain), a genome-scale metabolic model of Mus musculus. It holds 39 reactions and 37 genes.

1. GlcN-acylPI mannosyltransferase, endoplasmic reticulum (GPIMTer_U)
   0.1 Dolichyl Phosphate D-Mannose, Human Uterine Homolog + Glucosaminyl-Acylphosphatidylinositol => 0.1 Dolichyl Phosphate + H+ + Mannosyl-Glucosaminyl-Acylphosphatidylinositiol (H2)  (endoplasmic_reticulum)
   Genes: Pigm and Pigx
   MetaNetX MNXR143150

2. H2 phosphoethanolaminyl transferase, endoplasmic reticulum (H2ETer)
   Mannosyl-Glucosaminyl-Acylphosphatidylinositiol (H2) + Phosphatidylethanolamine => Diglyceride + Phosphoethanolaminyl-Mannosyl-Glucosylaminyl-Acylphosphatidylinositol (H5)  (endoplasmic_reticulum)
   Genes: Pign
   MetaNetX MNXR100486

3. H5 mannosyltransferase, endoplasmic reticulum (H5MTer_U)
   0.1 Dolichyl Phosphate D-Mannose, Human Uterine Homolog + Phosphoethanolaminyl-Mannosyl-Glucosylaminyl-Acylphosphatidylinositol (H5) => (Mannosyl),(Phosphoethanolaminyl)-Mannosyl-Glucosylaminyl-Acylphosphatidylinositol (B) + 0.1 Dolichyl Phosphate + H+  (endoplasmic_reticulum)
   Genes: Pigv
   MetaNetX MNXR143156

4. B mannosyltransferase, endoplasmic reticulum (BMTer_U)
   0.1 Dolichyl Phosphate D-Mannose, Human Uterine Homolog + (Mannosyl),(Phosphoethanolaminyl)-Mannosyl-Glucosylaminyl-Acylphosphatidylinositol (B) => 0.1 Dolichyl Phosphate + H+ + (Dimannosyl),(Phosphoethanolaminyl)-Mannosyl-Glucosylaminyl-Acylphosphatidylinositol (H6)  (endoplasmic_reticulum)
   Genes: Pigb
   MetaNetX MNXR142704

5. H6 phosphoethanolaminyl transferase, endoplasmic reticulum (H6ET3er)
   (Dimannosyl),(Phosphoethanolaminyl)-Mannosyl-Glucosylaminyl-Acylphosphatidylinositol (H6) + Phosphatidylethanolamine => Diglyceride + (Phosphoethanolaminyl-Dimannosyl),(Phosphoethanolaminyl)-Mannosyl-Glucosaminyl-Acylphosphatidylinositol (H7)  (endoplasmic_reticulum)
   Genes: (Pigo and Pigf) or (Pigf and Pigo)
   MetaNetX MNXR100518

6. H7 phosphoethanolaminyl transferase, endoplasmic reticulum (H7ET2er)
   Phosphatidylethanolamine + (Phosphoethanolaminyl-Dimannosyl),(Phosphoethanolaminyl)-Mannosyl-Glucosaminyl-Acylphosphatidylinositol (H7) => Diglyceride + Gpi Heparan Sulfate  (endoplasmic_reticulum)
   Genes: Pigf and Pigg
   MetaNetX MNXR100527

7. H8 transamidase, endoplasmic reticulum (H8TAer)
   Gpi Heparan Sulfate + Glycophosphatidylinositol (Gpi)-Anchored Protein Precursor => Glycophosphatidylinositol (Gpi) Signal Sequence (C-Terminal Peptide) + {[(Prot-PE-Man),(PE)-Man],[PE]}-Man-GlcN-AcylPI  (endoplasmic_reticulum)
   Genes: Pigk and Gpaa1 and Pigu and Pigs and Pigt
   MetaNetX MNXR100539

8. Glycophosphatidylinositol (GPI) deacylase, endoplasmic reticulum (GPIDAer)
   H2O + {[(Prot-PE-Man),(PE)-Man],[PE]}-Man-GlcN-AcylPI => H+ + Deacylated-Glycophosphatidylinositol (Gpi)-Anchored Protein + Hexadecanoate (N-C16:0)  (endoplasmic_reticulum)
   Genes: Pgap1
   MetaNetX MNXR100419

9. H7 mannosyltransferase, endoplasmic reticulum (H7MTer_U)
   0.1 Dolichyl Phosphate D-Mannose, Human Uterine Homolog + (Phosphoethanolaminyl-Dimannosyl),(Phosphoethanolaminyl)-Mannosyl-Glucosaminyl-Acylphosphatidylinositol (H7) => 0.1 Dolichyl Phosphate + H+ + ({[(Mannosyl),(Phosphoethanolaminyl)]-Dimannosyl},{Phosphoethanolaminyl})-Mannosyl-Glucosaminyl-Acylphosphatidylinositol (M4B) (Mem2Emgacpail Heparan Sulfate)  (endoplasmic_reticulum)
   Genes: Pigz
   MetaNetX MNXR143160

10. M4B transamidase, endoplasmic reticulum (M4BTAer)
   ({[(Mannosyl),(Phosphoethanolaminyl)]-Dimannosyl},{Phosphoethanolaminyl})-Mannosyl-Glucosaminyl-Acylphosphatidylinositol (M4B) (Mem2Emgacpail Heparan Sulfate) + Glycophosphatidylinositol (Gpi)-Anchored Protein Precursor => Glycophosphatidylinositol (Gpi) Signal Sequence (C-Terminal Peptide) + ({[(mannosyl),(phosphoethanolaminyl)]-dimannosyl},{phosphoethanolaminyl})-mannosyl-glucosaminyl-acylphosphatidylinositol-Protein (M4B)  (endoplasmic_reticulum)
   Genes: Pigk and Pigu and Gpaa1 and Pigs and Pigt
   MetaNetX MNXR101316

11. H7' transamidase, endoplasmic reticulum (H7_TAer)
   (Phosphoethanolaminyl-Dimannosyl),(Phosphoethanolaminyl)-Mannosyl-Glucosaminyl-Acylphosphatidylinositol (H7) + Glycophosphatidylinositol (Gpi)-Anchored Protein Precursor => Glycophosphatidylinositol (Gpi) Signal Sequence (C-Terminal Peptide) + (Phosphoethanolaminyl-Dimannosyl),(Phosphoethanolaminyl)-Mannosyl-Glucosaminyl-Acylphosphatidylinositol  (endoplasmic_reticulum)
   Genes: Pigk and Gpaa1 and Pigu and Pigs and Pigt
   MetaNetX MNXR100534

12. Glycophosphatidylinositol (GPI) deacylase, endoplasmic reticulum (GPIDA2er)
   H2O + (Phosphoethanolaminyl-Dimannosyl),(Phosphoethanolaminyl)-Mannosyl-Glucosaminyl-Acylphosphatidylinositol => H+ + Deacylated-(Phosphoethanolaminyl-Dimannosyl),(Phosphoethanolaminyl)-Mannosyl-Glucosaminyl-Acylphosphatidylinositol + Hexadecanoate (N-C16:0)  (endoplasmic_reticulum)
   Genes: Pgap1
   MetaNetX MNXR100417

13. H6 mannosyltransferase, endoplasmic reticulum (H6MTer_U)
   0.1 Dolichyl Phosphate D-Mannose, Human Uterine Homolog + (Dimannosyl),(Phosphoethanolaminyl)-Mannosyl-Glucosylaminyl-Acylphosphatidylinositol (H6) => 0.1 Dolichyl Phosphate + H+ + (Trimannosyl),(Phosphoethanolaminyl)-Mannosyl-Glucosaminyl-Acylphosphatidylinositol (M4C)  (endoplasmic_reticulum)
   Genes: Pigz
   MetaNetX MNXR143158

14. M4C phosphoethanolaminyl transferase, endoplasmic reticulum (M4CET3er)
   Phosphatidylethanolamine + (Trimannosyl),(Phosphoethanolaminyl)-Mannosyl-Glucosaminyl-Acylphosphatidylinositol (M4C) => Diglyceride + ({[(Mannosyl),(Phosphoethanolaminyl)]-Dimannosyl},{Phosphoethanolaminyl})-Mannosyl-Glucosaminyl-Acylphosphatidylinositol (M4B) (Mem2Emgacpail Heparan Sulfate)  (endoplasmic_reticulum)
   Genes: (Pigo and Pigf) or (Pigf and Pigo)
   MetaNetX MNXR101318

15. H2 mannosyltransferase, endoplasmic reticulum (H2MTer_U)
   0.1 Dolichyl Phosphate D-Mannose, Human Uterine Homolog + Mannosyl-Glucosaminyl-Acylphosphatidylinositiol (H2) => 0.1 Dolichyl Phosphate + H+ + Dimannosyl-Glucosaminyl-Acylphosphatidylinositol (H3)  (endoplasmic_reticulum)
   Genes: Pigv
   MetaNetX MNXR143152

16. H3 phosphoethanolaminyl transferase, endoplasmic reticulum (H3ETer)
   Phosphatidylethanolamine + Dimannosyl-Glucosaminyl-Acylphosphatidylinositol (H3) => (Mannosyl),(Phosphoethanolaminyl)-Mannosyl-Glucosylaminyl-Acylphosphatidylinositol (B) + Diglyceride  (endoplasmic_reticulum)
   Genes: Pign
   MetaNetX MNXR100496

17. H3 mannosyltransferase, endoplasmic reticulum (H3MTer_U)
   0.1 Dolichyl Phosphate D-Mannose, Human Uterine Homolog + Dimannosyl-Glucosaminyl-Acylphosphatidylinositol (H3) => 0.1 Dolichyl Phosphate + H+ + Trimannosyl-Glucosaminyl-Acylphosphatidylinositol (H4)  (endoplasmic_reticulum)
   Genes: Pigb
   MetaNetX MNXR143154

18. H4 phosphoethanolaminyl transferase, endoplasmic reticulum (H4ET3er)
   Phosphatidylethanolamine + Trimannosyl-Glucosaminyl-Acylphosphatidylinositol (H4) => Diglyceride + Phosphoethanolaminyl-Trimannosyl-Glucosaminyl-Acylphosphatidylinositol (H6)  (endoplasmic_reticulum)
   Genes: (Pigo and Pigf) or (Pigf and Pigo)
   MetaNetX MNXR100501

19. H6' phosphoethanolaminyl transferase, endoplasmic reticulum (H6_ET2er)
   Phosphatidylethanolamine + Phosphoethanolaminyl-Trimannosyl-Glucosaminyl-Acylphosphatidylinositol (H6) => Diglyceride + (Phosphoethanolaminyl-Mannosyl),(Phosphoethanolaminyl)-Dimannosyl-Glucosaminyl-Acylphosphatidylinositol (H7)  (endoplasmic_reticulum)
   Genes: Pigf and Pigg
   MetaNetX MNXR100523

20. H7' phosphoethanolaminyl transferase, endoplasmic reticulum (H7_ETer)
   Phosphatidylethanolamine + (Phosphoethanolaminyl-Mannosyl),(Phosphoethanolaminyl)-Dimannosyl-Glucosaminyl-Acylphosphatidylinositol (H7) => Diglyceride + Gpi Heparan Sulfate  (endoplasmic_reticulum)
   Genes: Pign
   MetaNetX MNXR100532

21. H6' phosphoethanolaminyl transferase, endoplasmic reticulum (H6_ETer)
   Phosphatidylethanolamine + Phosphoethanolaminyl-Trimannosyl-Glucosaminyl-Acylphosphatidylinositol (H6) => Diglyceride + (Phosphoethanolaminyl-Dimannosyl),(Phosphoethanolaminyl)-Mannosyl-Glucosaminyl-Acylphosphatidylinositol (H7)  (endoplasmic_reticulum)
   Genes: Pign
   MetaNetX MNXR100525

22. H4 phosphoethanolaminyl transferase, endoplasmic reticulum (H4ETer)
   Phosphatidylethanolamine + Trimannosyl-Glucosaminyl-Acylphosphatidylinositol (H4) => (Dimannosyl),(Phosphoethanolaminyl)-Mannosyl-Glucosylaminyl-Acylphosphatidylinositol (H6) + Diglyceride  (endoplasmic_reticulum)
   Genes: Pign
   MetaNetX MNXR100503

23. Phosphatidylinositol-3,4-Bisphosphate 4-Phosphatase (RE1447N_1)
   H2O + Phosphatidylinositol 4,5-Bisphosphate <=> Orthophosphate + 1-Phosphatidyl-1D-Myo-Inositol 5-Phosphate  (nucleus)

24. Phosphatidylinositol-3,4,5-Trisphosphate 3-Phosphatase (RE1448N_1)
   H2O + 1-Phosphatidyl-1D-Myo-Inositol 5-Phosphate <=> 1-Phosphatidyl-1D-Myo-Inositol + Orthophosphate  (nucleus)

25. Phosphatidylinositol-4-phosphate 4-phosphatase, nuclear (PI4P4Pn)
   H2O + 1-Phosphatidyl-1D-Myo-Inositol 4-Phosphate <=> 1-Phosphatidyl-1D-Myo-Inositol + Orthophosphate  (nucleus)
   MetaNetX MNXR102763

26. Phosphatidylinositol 3-Kinase (RE2973N_1)
   ATP + 1-Phosphatidyl-1D-Myo-Inositol 5-Phosphate => H+ + ADP + 1-Phosphatidyl-1D-Myo-Inositol 3,5-Bisphosphate  (nucleus)
   Genes: Pik3c2a or Pik3c2b or Pik3c2g

27. Phosphatidylinositol-3,5-bisphosphate 3-phosphatase (PI35P3P)
   H2O + 1-Phosphatidyl-1D-Myo-Inositol 3,5-Bisphosphate <=> Orthophosphate + 1-Phosphatidyl-1D-Myo-Inositol 5-Phosphate  (cytoplasm)
   Genes: Mtmr3 or Mtmr2
   MetaNetX MNXR102702

28. Phosphatidylinositol-3-phosphate 3-phosphatase (PI3PP)
   H2O + 1-Phosphatidyl-1D-Myo-Inositol 3-Phosphate <=> Orthophosphate + 1-Phosphatidyl-1D-Myo-Inositol  (cytoplasm)
   MetaNetX MNXR102704

29. Phospholipase D (RE3273C_1)
   H2O + 1-Phosphatidyl-1D-Myo-Inositol <=> H+ + Phosphatidate + Myo-Inositol  (cytoplasm)
   Genes: Pld2

30. Phosphatidylinositol N-acetylglucosaminyltransferase (PIACGT)
   1-Phosphatidyl-1D-Myo-Inositol + Uridine-5'-Diphosphate-N-Acetyl-Alpha-D-Glucosamine => H+ + Uridine Diphosphate + 6-(N-Acetyl-Alpha-D-Glucosaminyl)-1-Phosphatidyl-1D-Myo-Inositol  (cytoplasm)
   Genes: (Pigc and Pigp and Pigh and Piga and Pigq and Dpm2) or (Pigc and Pigp and Pigh and Pigq and Piga and Dpm2) or (Pigp and Pigq and Piga and Pigh and Pigc and Dpm2) or (Pigp and Piga and Pigh and Pigq and Dpm2 and Pigc) or (Pigc and Pigp and Pigq and Piga and Pigh and Dpm2) or (Pigp and Pigq and Piga and Pigh and Dpm2 and Pigc) or (Pigp and Piga and Pigh and Pigq and Pigc and Dpm2) or (Pigp and Pigh and Pigq and Piga and Dpm2 and Pigc) or (Pigc and Pigp and Piga and Pigh and Pigq and Dpm2) or (Pigc and Pigp and Pigq and Pigh and Piga and Dpm2) or (Pigc and Pigq and Pigp and Piga and Pigh and Dpm2) or (Pigp and Pigh and Piga and Pigq and Dpm2 and Pigc) or (Pigp and Pigq and Pigh and Piga and Pigc and Dpm2) or (Pigp and Pigh and Piga and Pigq and Pigc and Dpm2) or (Pigc and Pigp and Piga and Pigq and Pigh and Dpm2) or (Pigp and Piga and Pigq and Pigh and Dpm2 and Pigc) or (Pigp and Piga and Pigq and Pigh and Pigc and Dpm2) or (Pigq and Pigp and Piga and Pigh and Pigc and Dpm2) or (Pigp and Pigh and Pigq and Piga and Pigc and Dpm2) or (Pigp and Pigc and Pigq and Piga and Pigh and Dpm2) or (Pigq and Pigp and Piga and Pigh and Dpm2 and Pigc) or (Pigp and Pigq and Pigh and Piga and Dpm2 and Pigc) or (Pigq and Pigp and Pigh and Piga and Pigc and Dpm2)
   MetaNetX MNXR102820

31. N-acetylglucosaminylphosphatidylinositol deacetylase (ACGPID), EC 3.5.1.89
   H2O + 6-(N-Acetyl-Alpha-D-Glucosaminyl)-1-Phosphatidyl-1D-Myo-Inositol => Acetate + D-Glucosaminylphosphatidylinositol  (cytoplasm)
   Genes: Pigl
   KEGG R03482; MetaNetX MNXR95257

32. Glucosaminylphosphatidyl inositol acetyltransferase (GPIAT)
   D-Glucosaminylphosphatidylinositol + Palmitoyl Coenzyme A (N-C16:0 Coenzyme A) => CoA + Glucosaminyl-Acylphosphatidylinositol  (cytoplasm)
   Genes: Pigw
   MetaNetX MNXR100415

33. 1-Phosphatidylinositol-4-Phosphate 5-Kinase (RE1441R_1)
   ATP + 1-Phosphatidyl-1D-Myo-Inositol => ADP + H+ + 1-Phosphatidyl-1D-Myo-Inositol 5-Phosphate  (endoplasmic_reticulum)
   Genes: Pip4k2a or Pip4k2b or Pip4k2c

34. Phosphatidylinositol-3,4,5-Trisphosphate 3-Phosphatase (RE1448R_1)
   H2O + 1-Phosphatidyl-1D-Myo-Inositol 5-Phosphate <=> Orthophosphate + 1-Phosphatidyl-1D-Myo-Inositol  (endoplasmic_reticulum)
   Genes: Tpte

35. Phospholipase D (RE3273R_1)
   H2O + 1-Phosphatidyl-1D-Myo-Inositol <=> H+ + Phosphatidate + Myo-Inositol  (endoplasmic_reticulum)
   Genes: Pld1

36. Phosphatidylinositol-3,4-Bisphosphate 4-Phosphatase (RE1447M_1)
   H2O + Phosphatidylinositol 4,5-Bisphosphate <=> Orthophosphate + 1-Phosphatidyl-1D-Myo-Inositol 5-Phosphate  (mitochondrion)
   Genes: Oxsm

37. 1-Phosphatidylinositol 4-Kinase (RE2972M_1)
   ATP + 1-Phosphatidyl-1D-Myo-Inositol 5-Phosphate => H+ + ADP + Phosphatidylinositol 4,5-Bisphosphate  (mitochondrion)
   Genes: Pi4ka or Pi4kb

38. 1-Phosphatidylinositol-4-Phosphate 5-Kinase (RE1957R_1)
   ATP + 1-Phosphatidyl-1D-Myo-Inositol 3,5-Bisphosphate => ADP + H+ + 1-Phosphatidyl-1D-Myo-Inositol 3,4,5-Trisphosphate  (endoplasmic_reticulum)
   Genes: Pip4k2a or Pip4k2b or Pip4k2c

39. Phosphatidylinositol-3,4,5-Trisphosphate 3-Phosphatase (RE3268R_1)
   H2O + 1-Phosphatidyl-1D-Myo-Inositol 3,4,5-Trisphosphate <=> Orthophosphate + 1-Phosphatidyl-1D-Myo-Inositol 3,5-Bisphosphate  (endoplasmic_reticulum)
   Genes: Tpte